AGORA2 Haemophilus influenzae PittGG: genome-scale metabolic model of Haemophilus influenzae PittGG (version 2.01)
AGORA2 reconstructs the metabolism of human-associated microbes: drafts from KBase/ModelSEED refined with the DEMETER pipeline (Heinken et al. 2023, PMID 36658342).

The model has 1297 reactions, 1160 metabolites and 549 genes. Metabolites by compartment: cytoplasm 916, extracellular 122, periplasm 122.
Reactions are grouped by the subsystem they have in other AGORA2 strains.

Subsystems (reactions, genes):
- Transport, periplasmatic: 248, 0
- Glycerophospholipid metabolism: 174, 20
- Exchange/demand reaction: 130, 108
- Fatty acid synthesis: 110, 8
- Nucleotide interconversion: 58, 30
- Cell wall biosynthesis: 41, 18
- Lipopolysaccharide biosynthesis: 30, 16
- Glycolysis/gluconeogenesis: 22, 20
- Folate metabolism: 22, 15
- Valine, leucine, and isoleucine metabolism: 21, 15
- Pyrimidine synthesis: 20, 14
- Peptide metabolism: 18, 5
- Ubiquinone and other terpenoid-quinone biosynthesis: 18, 6
- Pentose phosphate pathway: 18, 16
- Methionine and cysteine metabolism: 17, 17
- Respiration: 17, 7
- Arginine and proline metabolism: 16, 19
- Pyruvate metabolism: 16, 20
- Citric acid cycle: 14, 17
- Terpenoid backbone biosynthesis: 14, 8
- Glycine, serine, alanine, and threonine metabolism: 13, 14
- Aminosugar metabolism: 12, 17
- Purine synthesis: 12, 10
- Vitamin B2 metabolism: 12, 11
- Pyrimidine catabolism: 12, 7
- Phenylalanine metabolism: 11, 12
- Vitamin B6 metabolism: 10, 7
- Tryptophan metabolism: 10, 9
- CoA synthesis: 10, 6
- Histidine metabolism: 10, 12
- NAD metabolism: 10, 6
- Pentose and glucuronate interconversions: 9, 8
- Vitamin B12 metabolism: 9, 0
- Lysine metabolism: 9, 7
- Fructose and mannose metabolism: 9, 8
- Purine catabolism: 8, 7
- Urea cycle: 8, 4
- Alanine and aspartate metabolism: 8, 7
- Thiamine metabolism: 8, 5
- Starch and sucrose metabolism: 6, 4
- Biotin metabolism: 5, 8
- Sulfur metabolism: 5, 3
- Glutathione metabolism: 5, 6
- Heme synthesis: 5, 2
- Propanoate metabolism: 4, 8
- Nucleotide salvage pathway: 4, 6
- Glutamate metabolism: 4, 4
- Cholesterol metabolism: 4, 3
- Galactose metabolism: 4, 4
- Butanoate metabolism: 3, 3
- Fatty acid oxidation: 3, 3
- Tetrahydrobiopterin metabolism: 3, 2
- Glyoxylate and dicarboxylate metabolism: 3, 6
- Inositol phosphate metabolism: 3, 1
- Tyrosine metabolism: 3, 5
- ROS detoxification: 3, 3
- Nucleotide sugar metabolism: 2, 1
- tRNA Charging: 2, 1
- Others: 2, 2
- Reactions with no subsystem: 2, 0
- Beta-alanine metabolism: 1, 0
- N-glycan degradation: 1, 0
- Miscellaneous: 1, 1
- N-glycan metabolism: 1, 0
- Oxidative phosphorylation: 1, 1
- Selenoamino acid metabolism: 1, 1
- Naphthalene degradation: 1, 2
- Drug metabolism: 1, 0